Purine and Pyrimidine Biosynthesis in Parabacteroides johnsonii CL02T12C29
Subsystem of EMBL GEMs Parabacteroides johnsonii CL02T12C29, a genome-scale metabolic model of Parabacteroides johnsonii CL02T12C29. It holds 22 reactions and 25 genes.
The model file names no subsystems; reactions are grouped by the subsystem or pathway that their identifiers have in BiGG, VMH, KEGG or MetaCyc, so a group may be only a fragment of its pathway.

1. Adenylosuccinate synthase (ADSS), EC 6.3.4.4
   L-Aspartate + GTP + IMP => N6-(1,2-Dicarboxyethyl)-AMP + GDP + 2 H+ + Phosphate  (cytosol)
   Genes: WP_008151429.1

2. Adenylsuccinate lyase (ADSL1r), EC 4.3.2.2
   N6-(1,2-Dicarboxyethyl)-AMP <=> AMP + Fumarate  (cytosol)
   Genes: WP_008154377.1

3. Adenylosuccinate lyase (ADSL2r), EC 4.3.2.2
   (S)-2-[5-Amino-1-(5-phospho-D-ribosyl)imidazole-4-carboxamido]succinate <=> 5-Amino-1-(5-Phospho-D-ribosyl)imidazole-4-carboxamide + Fumarate  (cytosol)
   Genes: WP_008154377.1

4. Phosphoribosylaminoimidazolecarboxamide formyltransferase (AICART), EC 2.1.2.3
   10-Formyltetrahydrofolate + 5-Amino-1-(5-Phospho-D-ribosyl)imidazole-4-carboxamide <=> 5-Formamido-1-(5-phospho-D-ribosyl)imidazole-4-carboxamide + 5,6,7,8-Tetrahydrofolate  (cytosol)
   Genes: WP_008147582.1 or WP_008155396.1

5. IMP cyclohydrolase (IMPC), EC 3.5.4.10
   H2O + IMP <=> 5-Formamido-1-(5-phospho-D-ribosyl)imidazole-4-carboxamide  (cytosol)
   Genes: WP_008147582.1 or WP_008155396.1

6. Phosphoribosylglycinamide formyltransferase (GARFT), EC 2.1.2.2
   10-Formyltetrahydrofolate + N1-(5-Phospho-D-ribosyl)glycinamide <=> N2-Formyl-N1-(5-phospho-D-ribosyl)glycinamide + H+ + 5,6,7,8-Tetrahydrofolate  (cytosol)
   Genes: WP_036607709.1

7. Phosphoribosylformylglycinamidine synthase (PRFGS), EC 6.3.5.3
   ATP + N2-Formyl-N1-(5-phospho-D-ribosyl)glycinamide + L-Glutamine + H2O => ADP + 2-(Formamido)-N1-(5-phospho-D-ribosyl)acetamidine + L-Glutamate + H+ + Phosphate  (cytosol)
   Genes: WP_008156671.1

8. Phosphoribosylaminoimidazole synthase (PRAIS), EC 6.3.3.1
   ATP + 2-(Formamido)-N1-(5-phospho-D-ribosyl)acetamidine => ADP + 5-amino-1-(5-phospho-D-ribosyl)imidazole + 2 H+ + Phosphate  (cytosol)
   Genes: WP_008154600.1

9. Aspartate carbamoyltransferase (ASPCT), EC 2.1.3.2
   L-Aspartate + Carbamoyl phosphate => N-Carbamoyl-L-aspartate + H+ + Phosphate  (cytosol)
   Genes: WP_008157285.1 or WP_008158061.1 or (WP_008148653.1 and WP_008158061.1)

10. Dihydroorotase (DHORTS), EC 3.5.2.3
   (S)-Dihydroorotate + H2O <=> N-Carbamoyl-L-aspartate + H+  (cytosol)
   Genes: WP_008157285.1 or WP_008158460.1

11. CTP synthase (glutamine) (CTPS2), EC 6.3.4.2
   ATP + L-Glutamine + H2O + UTP => ADP + CTP + L-Glutamate + 2 H+ + Phosphate  (cytosol)
   Genes: WP_008150588.1

12. Dihydroorotic acid (menaquinone-8) (DHORD5)
   (S)-Dihydroorotate + Menaquinone 8 => Menaquinol 8 + Orotate  (cytosol)
   Genes: WP_008149685.1 and WP_008157708.1

13. Orotate phosphoribosyltransferase (ORPT), EC 2.4.2.10
   Orotidine 5'-phosphate + Diphosphate <=> Orotate + 5-Phospho-alpha-D-ribose 1-diphosphate  (cytosol)
   Genes: WP_008152633.1

14. Glutamine phosphoribosyldiphosphate amidotransferase (GLUPRT), EC 2.4.2.14
   L-Glutamine + H2O + 5-Phospho-alpha-D-ribose 1-diphosphate => L-Glutamate + Diphosphate + 5-Phospho-beta-D-ribosylamine  (cytosol)
   Genes: WP_008147957.1 or WP_008157283.1

15. Phosphoribosylglycinamide synthase (PRAGSr), EC 6.3.4.13
   ATP + Glycine + 5-Phospho-beta-D-ribosylamine <=> ADP + N1-(5-Phospho-D-ribosyl)glycinamide + H+ + Phosphate  (cytosol)
   Genes: WP_008155996.1

16. GAR transformylase-T (GART), EC 2.1.2.-
   ATP + Formate + N1-(5-Phospho-D-ribosyl)glycinamide => ADP + N2-Formyl-N1-(5-phospho-D-ribosyl)glycinamide + H+ + Phosphate  (cytosol)
   Genes: WP_008154414.1 or WP_036608254.1

17. IMP dehydrogenase (IMPD), EC 1.1.1.205
   H2O + IMP + NAD+ => H+ + NADH + Xanthosine 5'-phosphate  (cytosol)
   Genes: WP_008156888.1

18. GMP synthase (GMPS), EC 6.3.5.2
   ATP + Ammonium + Xanthosine 5'-phosphate => AMP + GMP + 2 H+ + Diphosphate  (cytosol)
   Genes: WP_008150333.1

19. Guanylate kinase  GMPdATP (GK2), EC 2.7.4.8
   DATP + GMP <=> DADP + GDP  (cytosol)
   Genes: WP_008155462.1

20. GMP synthase (GMPS2), EC 6.3.5.2
   ATP + L-Glutamine + H2O + Xanthosine 5'-phosphate => AMP + L-Glutamate + GMP + 2 H+ + Diphosphate  (cytosol)
   Genes: WP_008150333.1

21. Orotidine-5'-phosphate decarboxylase (OMPDC), EC 4.1.1.23
   H+ + Orotidine 5'-phosphate => CO2 + UMP  (cytosol)
   Genes: WP_008151713.1

22. Phosphoribosylaminoimidazolesuccinocarboxamide synthase (PRASCSi), EC 6.3.2.6
   5-amino-1-(5-phospho-D-ribosyl)imidazole-4-carboxylate + L-Aspartate + ATP => (S)-2-[5-Amino-1-(5-phospho-D-ribosyl)imidazole-4-carboxamido]succinate + ADP + H+ + Phosphate  (cytosol)
   Genes: WP_008148979.1

Genes: WP_008154377.1, WP_008151429.1, WP_008147582.1, WP_008155396.1, WP_008157285.1, WP_008158061.1, WP_008148653.1, WP_008150588.1, WP_008149685.1, WP_008157708.1, WP_008158460.1, WP_036607709.1, WP_008154414.1, WP_036608254.1, WP_008155462.1, WP_008147957.1, WP_008157283.1, WP_008150333.1, WP_008156888.1, WP_008151713.1, WP_008152633.1, WP_008155996.1, WP_008154600.1, WP_008148979.1, WP_008156671.1